SRR9275024.asm1 (Gibbons-Lab/2021_microbiome_course_data): Redox Metabolism
Organism: an organism or community that the file does not name
5 reactions and 5 genes.
The model file names no subsystems; reactions are grouped by the subsystem or pathway that their identifiers have in BiGG, VMH, KEGG or MetaCyc, so a group may be only a fragment of its pathway.

1. Aldehyde dehydrogenase  formaldehyde  NAD (ALDD1), EC 1.2.1.46
   Formaldehyde + H2O + NAD+ → Formate + 2 H+ + NADH  (cytosol)
   Genes: k141_61_41 or k141_74_48 or k141_74_83

2. FORMCOAL
   ATP + CoA + Formate ⇌ AMP + Formyl-CoA(4-) + Diphosphate  (cytosol)

3. Formyl coa hydrolase (FCOAH2), EC 3.1.2.10
   Formyl-CoA(4-) + H2O → CoA + Formate + H+  (cytosol)
   Genes: k141_14_41

4. CMCBTFL
   Carboxymycobactin T (R=8 carbon, final carbon is carboxyl group) [cytosol] + Iron (Fe3+) [extracellular space] → Iron(III) chelated carboxymycobactin T (R=8 carbon, final carbon is carboxyl group) [cytosol]
   Genes: k141_2_32

5. CMCBTFU
   Iron(III) chelated carboxymycobactin T (R=8 carbon, final carbon is carboxyl group) → Carboxymycobactin T (R=8 carbon, final carbon is carboxyl group) + Iron (Fe3+) + H+  (cytosol)
   Genes: k141_2_32

Genes: k141_61_41, k141_74_48, k141_74_83, k141_2_32, k141_14_41